Path2Models BMID000000142822: Pyrimidine metabolism
Organism: Chlamydia trachomatis serovar A (strain A2497)
45 reactions and 36 genes.
The model assigns no subsystems; reactions are grouped by the KEGG pathway of their KEGG reaction, so a group may be only a fragment of its pathway. Arrows are two-way because the pipeline did not curate directions.

reaction | equation | compartment | EC | gene rule | PMID
MNXR56029_i: ATP:UMP phosphotransferase | UDP + ADP <-> ATP + UMP(2-) | intracellular | 2.7.4.14, 2.7.4.22, 2.7.4.25, 2.7.4.4 | CTO_0738 or CTO_0494 or MetaCyc_GJU4_479_MONOMER or MetaCyc_GJU4_717_MONOMER | -
MNXR3875_i: Uridine 5'-monophosphate phosphohydrolase | H2O + UMP(2-) <-> uridine + phosphate | intracellular | 3.1.3.1, 3.1.3.2, 3.1.3.25, 3.1.3.31, 3.1.3.5, 3.1.4.16 | CTO_0238 | -
MNXR56043_i: GTP:uridine 5'-phosphotransferase | H(+) + uridine + GTP <-> H(+) + GDP(2-) + UMP(2-) | intracellular | 2.7.1.48 | - | -
MNXR55181_i: GTP:cytidine 5'-phosphotransferase | H(+) + cytidine + GTP <-> H(+) + GDP(2-) + CMP | intracellular | 2.7.1.-, 2.7.1.48 | - | -
MNXR3903_i: Uridine triphosphate pyrophosphohydrolase | H(+) + diphosphate(3-) + UMP(2-) <-> UTP (3-) + H2O | intracellular | 3.1.3.31, 3.1.4.1, 3.6.1.19, 3.6.1.23, 3.6.1.8, 3.6.1.9 | CTO_0658 | -
MNXR59158_i: UTP:RNA uridylyltransferase | diphosphate(3-) + A 3'-phosphopolynucleotide <-> UTP (3-) + A 3'-phosphopolynucleotide | intracellular | 2.7.7.48, 2.7.7.52, 2.7.7.6 | CTO_0336 or CTO_0337 or CTO_0556 | -
MNXR59153_i: polyribonucleotide:phosphate uridylyltransferase | UDP + A 3'-phosphopolynucleotide <-> A 3'-phosphopolynucleotide + phosphate | intracellular | 2.7.7.8 | CTO_1020 | -
MNXR59157_i: CTP:RNA cytidylyltransferase (DNA-directed) | A 3'-phosphopolynucleotide + CTP(3-) <-> diphosphate(3-) + A 3'-phosphopolynucleotide | intracellular | 2.7.7.48, 2.7.7.6 | CTO_0336 or CTO_0337 or CTO_0556 | -
MNXR59155_i: polyribonucleotide:phosphate cytidylyltransferase | CDP + A 3'-phosphopolynucleotide <-> A 3'-phosphopolynucleotide + phosphate | intracellular | 2.7.7.8 | CTO_1020 | -
MNXR14584_i: Deoxycytidine triphosphate:DNA deoxynucleotidyltransferase (DNA-directed) | diphosphate(3-) + DNA <-> dCTP(3-) + DNA | intracellular | 2.7.7.7 | CTO_0051 or CTO_0080 or CTO_0205 or CTO_0283 or CTO_0362 or CTO_0540 or CTO_0585 or CTO_0595 | -
MNXR55764_i: ATP:dCDP phosphotransferase | H(+) + ATP + dCDP <-> dCTP(3-) + ADP | intracellular | 2.7.4.6 | CTO_0548 or MetaCyc_GJU4_531_MONOMER | -
MNXR1475_i: dCTP aminohydrolase | H(+) + H2O + dCTP(3-) <-> NH4(+) + dUTP(3-) | intracellular | 3.5.4.13, 3.5.4.14 | CTO_0042 or MetaCyc_GJU4_41_MONOMER | -
MNXR1816_i: dUTP nucleotidohydrolase | H2O + dUTP(3-) <-> H(+) + diphosphate(3-) + dUMP | intracellular | 3.6.1.19, 3.6.1.23 | CTO_0314 or CTO_0658 or MetaCyc_GJU4_306_MONOMER | -
MNXR56041_i: ATP:dUMP phosphotransferase | dUDP + ADP <-> dUMP + ATP | intracellular | 2.7.4.14, 2.7.4.22, 2.7.4.25, 2.7.4.4, 2.7.4.9, 2.7.4.- | CTO_0206 | -
MNXR5095_i: 5,10-Methylenetetrahydrofolate:dUMP C-methyltransferase | (6R)-5,10-methylenetetrahydrofolate + dUMP <-> dTMP + dihydrofolate(2-) | intracellular | 2.1.1.45 | MetaCyc_GJU4_645_MONOMER | -
MNXR55303_i: ATP:dTMP phosphotransferase | dTDP + ADP <-> dTMP + ATP | intracellular | 2.7.4.12, 2.7.4.9 | CTO_0206 or MetaCyc_GJU4_197_MONOMER | -
MNXR3878_i: Thymidylate 5'-phosphohydrolase | H2O + dTMP <-> thymidine + phosphate | intracellular | 3.1.3.35, 3.1.3.5 | CTO_0238 | -
MNXR5091_i: ATP:thymidine 5'-phosphotransferase | H(+) + dTMP + ADP <-> ATP + thymidine | intracellular | 2.7.1.21 | - | -
MNXR5093_i: thymidine:phosphate deoxy-alpha-D-ribosyltransferase | thymidine + phosphate <-> thymine + 2-deoxy-alpha-D-ribose 1-phosphate(2-) | intracellular | 2.4.2.2, 2.4.2.4 | - | -
MNXR14585_i: deoxythymidine triphosphate:DNA deoxynucleotidyltransferase (DNA-directed) | diphosphate(3-) + DNA <-> dTTP(3-) + DNA | intracellular | 2.7.7.7 | CTO_0051 or CTO_0080 or CTO_0205 or CTO_0283 or CTO_0362 or CTO_0540 or CTO_0585 or CTO_0595 | -
MNXR55761_i: ATP:dTDP phosphotransferase | H(+) + dTDP + ATP <-> dTTP(3-) + ADP | intracellular | 2.7.4.6 | CTO_0548 or MetaCyc_GJU4_531_MONOMER | -
MNXR56037_i: UMP:diphosphate phospho-alpha-D-ribosyltransferase | uracil + 5-phosphoribosyl diphosphate <-> diphosphate(3-) + UMP(2-) | intracellular | 2.4.2.9 | - | -
MNXR5306_i: ATP:uridine 5'-phosphotransferase | H(+) + ADP + UMP(2-) <-> uridine + ATP | intracellular | 2.7.1.48 | - | -
MNXR4548_i: Uridine:phosphate alpha-D-ribosyltransferase | uridine + phosphate <-> uracil + alpha-D-ribose 1-phosphate(2-) | intracellular | 2.4.2.2, 2.4.2.3 | - | -
MNXR1306_i: Cytosine aminohydrolase | H(+) + H2O + cytosine <-> NH4(+) + uracil | intracellular | 3.5.4.1 | MetaCyc_GJU4_899_MONOMER | -
MNXR1476_i: CTP aminohydrolase | H(+) + H2O + CTP(3-) <-> UTP (3-) + NH4(+) | intracellular | 3.5.4.13 | CTO_0042 | -
MNXR1317_i: UTP:ammonia ligase (ADP-forming) | 2 H(+) + CTP(3-) + ADP + phosphate <-> UTP (3-) + NH4(+) + ATP | intracellular | 6.3.4.2 | CTO_0201 | -
MNXR1374_i: Cytidine aminohydrolase | H(+) + H2O + cytidine <-> NH4(+) + uridine | intracellular | 3.5.4.5 | - | -
MNXR55759_i: ATP:UDP phosphotransferase | H(+) + UDP + ATP <-> UTP (3-) + ADP | intracellular | 2.7.4.6 | CTO_0548 or MetaCyc_GJU4_531_MONOMER | -
MNXR32700_i: UTP:L-glutamine amido-ligase (ADP-forming) | 2 H(+) + CTP(3-) + ADP + L-glutamate + phosphate <-> UTP (3-) + H2O + ATP + L-glutamine zwitterion | intracellular | 6.3.4.2 | CTO_0201 or MetaCyc_GJU4_192_MONOMER | -
MNXR55756_i: UTP phosphohydrolase | H(+) + H(+) + UDP + phosphate <-> UTP (3-) + H2O | intracellular | 3.1.3.31, 3.1.3.8, 3.6.1.15, 3.6.1.28, 3.6.1.3, 3.6.1.39, 3.6.1.5, 3.6.1.6, 3.6.1.9, 3.6.3.44, 3.6.4.1, 3.6.4.12, 3.6.4.13, 3.6.4.2, 3.6.4.8, 3.6.4.9 | - | -
MNXR55754_i: UDP phosphohydrolase | UDP + H2O <-> H(+) + UMP(2-) + phosphate | intracellular | 3.1.3.31, 3.6.1.15, 3.6.1.22, 3.6.1.42, 3.6.1.5, 3.6.1.6, 3.6.1.9, 3.6.4.9 | - | -
MNXR55763_i: ATP:dUDP phosphotransferase | H(+) + ATP + dUDP <-> dUTP(3-) + ADP | intracellular | 2.7.4.6 | CTO_0548 or MetaCyc_GJU4_531_MONOMER | -
MNXR3877_i: Cytidine-5'-monophosphate phosphohydrolase | H2O + CMP <-> cytidine + phosphate | intracellular | 3.1.3.1, 3.1.3.2, 3.1.3.5 | CTO_0238 | -
MNXR1376_i: ATP:cytidine 5'-phosphotransferase | H(+) + CMP + ADP <-> ATP + cytidine | intracellular | 2.7.1.-, 2.7.1.48, 2.7.1.76 | - | -
MNXR55892_i: 2'-Deoxyuridine 5'-diphosphate:oxidized-thioredoxin 2'-oxidoreductase | thioredoxin + UDP <-> thioredoxin disulfide + H2O + dUDP | intracellular | 1.17.4.1 | CTO_0901 or CTO_0902 or MetaCyc_GJU4_880_MONOMER or MetaCyc_GJU4_881_MONOMER | -
MNXR5117_i: NADPH:oxidized-thioredoxin oxidoreductase | H(+) + thioredoxin disulfide + NADPH <-> thioredoxin + NADP(+) | intracellular | 1.6.4.5, 1.8.1.9 | CTO_0105 or MetaCyc_GJU4_103_MONOMER | -
MNXR55890_i: 2'-Deoxycytidine diphosphate:oxidized-thioredoxin 2'-oxidoreductase | thioredoxin + CDP <-> thioredoxin disulfide + H2O + dCDP | intracellular | 1.17.4.1 | CTO_0901 or CTO_0902 or MetaCyc_GJU4_880_MONOMER or MetaCyc_GJU4_881_MONOMER | -
MNXR55188_i: ATP:dCMP phosphotransferase | dCDP + ADP <-> dCMP(2-) + ATP | intracellular | 2.7.4.14, 2.7.4.25, 2.7.4.- | CTO_0494 or MetaCyc_GJU4_479_MONOMER | -
MNXR3876_i: 2'-Deoxycytidine 5'-monophosphate phosphohydrolase | H2O + dCMP(2-) <-> 2'-deoxycytidine + phosphate | intracellular | 3.1.3.-, 3.1.3.5 | CTO_0238 | -
MNXR55753_i: dCDP nucleotidohydrolase | H2O + dCDP <-> H(+) + dCMP(2-) + phosphate | intracellular | 3.6.1.12, 3.6.1.15, 3.6.1.19, 3.6.1.6, 3.6.1.9 | CTO_0494 | -
MNXR55760_i: ATP:CDP phosphotransferase | H(+) + CDP + ATP <-> CTP(3-) + ADP | intracellular | 2.7.4.3, 2.7.4.6 | CTO_0548 or MetaCyc_GJU4_531_MONOMER | -
MNXR55788_i: CTP phosphohydrolase | H2O + CTP(3-) <-> H(+) + CDP + phosphate | intracellular | 3.1.3.2, 3.1.3.8, 3.1.4.16, 3.1.4.37, 3.6.1.15, 3.6.1.28, 3.6.1.3, 3.6.1.5, 3.6.1.6, 3.6.1.9, 3.6.3.44, 3.6.4.1, 3.6.4.12, 3.6.4.13, 3.6.4.2, 3.6.4.8, 3.6.4.9 | - | -
MNXR55182_i: ATP:CMP phosphotransferase | CDP + ADP <-> ATP + CMP | intracellular | 2.7.4.14, 2.7.4.25, 2.7.4.3 | CTO_0494 or MetaCyc_GJU4_479_MONOMER | -
MNXR59079_i: CDP phosphohydrolase | H2O + CDP <-> H(+) + CMP + phosphate | intracellular | 3.1.3.2, 3.1.3.31, 3.1.4.16, 3.1.4.37, 3.6.1.15, 3.6.1.5, 3.6.1.6, 3.6.1.9, 3.6.4.9 | - | -

Genes: CTO_0901, CTO_0902, MetaCyc_GJU4_880_MONOMER, MetaCyc_GJU4_881_MONOMER, CTO_0738, CTO_0494, MetaCyc_GJU4_479_MONOMER, MetaCyc_GJU4_717_MONOMER, CTO_1020, CTO_0336, CTO_0337, CTO_0556, CTO_0548, MetaCyc_GJU4_531_MONOMER, CTO_0042, CTO_0201, MetaCyc_GJU4_192_MONOMER, CTO_0238, CTO_0105, MetaCyc_GJU4_103_MONOMER, MetaCyc_GJU4_41_MONOMER, CTO_0051, CTO_0080, CTO_0205, CTO_0283, CTO_0362, CTO_0540, CTO_0585, CTO_0595, CTO_0314, CTO_0658, MetaCyc_GJU4_306_MONOMER, CTO_0206, MetaCyc_GJU4_197_MONOMER, MetaCyc_GJU4_899_MONOMER, MetaCyc_GJU4_645_MONOMER